# Cardiolipin Biosynthesis CL(10:0/a-13:0/i-15:0/21:0) (SMP0179481, PW181173)

Organism: Homo sapiens
Category: Metabolic

## Description
Cardiolipin (CL) is an important component of the inner mitochondrial membrane where it constitutes about 20% of the total lipid composition. It is essential for the optimal function of numerous enzymes that are involved in mitochondrial energy metabolism (Wikipedia). Cardiolipin biosynthesis occurs mainly in the mitochondria, but there also exists an alternative synthesis route for CDP-diacylglycerol that takes place in the endoplasmic reticulum. This second route may supplement this pathway. All membrane-localized enzymes are coloured dark green in the image. First, dihydroxyacetone phosphate (or glycerone phosphate) from glycolysis is used by the cytosolic enzyme glycerol-3-phosphate dehydrogenase [NAD(+)] to synthesize sn-glycerol 3-phosphate. Second, the mitochondrial outer membrane enzyme glycerol-3-phosphate acyltransferase esterifies an acyl-group to the sn-1 position of sn-glycerol 3-phosphate to form 1-acyl-sn-glycerol 3-phosphate (lysophosphatidic acid or LPA). Third, the enzyme 1-acyl-sn-glycerol-3-phosphate acyltransferase converts LPA into phosphatidic acid (PA or 1,2-diacyl-sn-glycerol 3-phosphate) by esterifying an acyl-group to the sn-2 position of the glycerol backbone. PA is then transferred to the inner mitochondrial membrane to continue cardiolipin synthesis. Fourth, magnesium-dependent phosphatidate cytidylyltransferase catalyzes the conversion of PA into CDP-diacylglycerol. Fifth, CDP-diacylglycerol--glycerol-3-phosphate 3-phosphatidyltransferase synthesizes phosphatidylglycerophosphate (PGP). Sixth, phosphatidylglycerophosphatase and protein-tyrosine phosphatase dephosphorylates PGP to form phosphatidylglycerol (PG). Last, cardiolipin synthase catalyzes the synthesis of cardiolipin by transferring a phosphatidyl group from a second CDP-diacylglycerol to PG. It requires a divalent metal cation cofactor.

## Proteins
Glycerol-3-phosphate dehydrogenase [NAD(+)], cytoplasmic (GPD1, P21695); 1-Acyl-sn-glycerol-3-phosphate acyltransferase epsilon (AGPAT5, Q9NUQ2); Phosphatidate cytidylyltransferase 2 (CDS2, O95674); CDP-diacylglycerol--glycerol-3-phosphate 3-phosphatidyltransferase, mitochondrial (PGS1, Q32NB8); Phosphatidylglycerophosphatase and protein-tyrosine phosphatase 1 (PTPMT1, Q8WUK0); Cardiolipin synthase (CRLS1, Q9UJA2); Glycerol-3-phosphate acyltransferase

## Genes in the diagram
GPAM

## Metabolites
Anteisotridecanoyl-CoA; Coenzyme A; Cytidine monophosphate; Cytidine triphosphate; Decanoyl-CoA; Dihydroxyacetone phosphate; Glycerol 3-phosphate; Hydrogen Ion; LysoPA(10:0/0:0); NAD; NADH; PA(10:0/a-13:0); PG(16:0/16:0); Phosphate; Pyrophosphate; Water

## Reactions among these elements
1. Dihydroxyacetone phosphate + NADH => Glycerol 3-phosphate + NAD; catalysed by Glycerol-3-phosphate dehydrogenase [NAD(+)], cytoplasmic (GPD1)
2. Decanoyl-CoA + Glycerol 3-phosphate => Coenzyme A + LysoPA(10:0/0:0); catalysed by Glycerol-3-phosphate acyltransferase (GPAM), glycerol-3-phosphate acyltransferase
3. LysoPA(10:0/0:0) + Anteisotridecanoyl-CoA => Coenzyme A + PA(10:0/a-13:0); catalysed by 1-Acyl-sn-glycerol-3-phosphate acyltransferase epsilon

## References
PMID 16678169, PMID 21173190, PMID 22409430, PMID 16460752, PMID 24549054, PMID 7772607, PMID 14702039, PMID 17974005